iso-bile acids biosynthesis I in an organism or community that the file does not name
Subsystem of filtered-Reactions.tbl (DriesClose/Validation-PaRMMoSaHN), a genome-scale metabolic model of an organism or community that the file does not name. It holds 4 reactions and 1 gene.

1. 3alpha-Hydroxy-5beta-cholanate:NAD+ oxidoreductase, EC 1.1.1.52
   NAD + Lithocholate <-> H+ + NADH + 3-Oxo-5beta-cholanate  (cytosol)
   Genes: NOEMGP_11085

2. 3,7,12-trioxo-5beta-cholanate dehydrogenase, EC 1.1.1.52
   NAD + Cholate <-> H+ + NADH + (5beta,7alpha,12alpha)-7,12-dihydroxy-3-oxocholan-24-oate  (cytosol)
   Genes: NOEMGP_11085

3. 3alpha-hydroxycholanate dehydrogenase (NAD+) utilizing DCA, EC 1.1.1.52
   NAD + Deoxycholate <-> H+ + NADH + (5beta,12alpha)-12-hydroxy-3-oxocholan-24-oate  (cytosol)
   Genes: NOEMGP_11085

4. 3-alpha hydroxysteroid dehydrogenase, NAD+ dependent, EC 1.1.1.52
   NAD [cytosol] + Cholate [extracellular space] <-> H+ [cytosol] + NADH [cytosol] + (5beta,7alpha,12alpha)-7,12-dihydroxy-3-oxocholan-24-oate [extracellular space]
   Genes: NOEMGP_11085